beta-Lactam resistance - Ralstonia pickettii 12J
KEGG pathway rpi01501
Organism: Ralstonia pickettii 12J (Prokaryotes > Bacteria > Betaproteobacteria > Ralstonia)
Derived from the reference map by orthology, which does not show that the pathway is active here.
Class: Human Diseases > Drug resistance: antimicrobial

The beta-lactam antibiotics are the most widely used group of antibiotics, which exert their effect by interfering with the structural crosslinking of peptidoglycans in bacterial cell walls. Over the past decades, a rapid increase in the number of beta-lactam-resistant clinical isolates is observed. Bacterial resistance to beta-lactam antibiotics can be achieved by any of the following strategies: producing inactivating enzymes called beta-lactamases, altering the beta-lactam targets of penicillin-binding proteins (PBPs), reducing transport of beta-lactams into the periplasmic space via changes in porins, and using the mechanisms for exclusion of beta-lactams by way of efflux pumps. Resistance may result from intrinsic properties of organisms, through gene mutations, and through plasmid- and transposon-specified genes.

## Interactions and regulation (reference wiring, genes placed by orthology)
Rpic_3817 [blaOXA-22]/Rpic_3962 [blaOXA-60] inhibits beta-Lactam antibiotics.
beta-Lactam antibiotics inhibits Rpic_3254 [mrcA], Rpic_3687 [mrdA], Rpic_3095 [ftsI] and the complex of Rpic_3746 [acrB] group (Rpic_3746 [acrB], Rpic_4543 [acrB], Rpic_4896 [acrB], Rpic_0842 [mexY]) + Rpic_3745 [acrA] group (Rpic_3745 [acrA], Rpic_4544 [acrA], Rpic_4897 [acrA], Rpic_0841 [mexX]) + Rpic_0645 [tolC] group (Rpic_0645 [tolC], Rpic_1124 [oprM], Rpic_3747 [oprM], Rpic_4181 [oprM]).
beta-Lactam antibiotics indirectly activates Rpic_0047 [ampG].
Rpic_0047 [ampG] indirectly activates Rpic_0933 [nagZ].

## Genes
Rpic_0047: major facilitator superfamily MFS_1 [K08218]
Rpic_0933: Beta-N-acetylhexosaminidase [K01207; EC 3.2.1.52]
Rpic_0841: efflux transporter, RND family, MFP subunit [K18094]
Rpic_0842: transporter, hydrophobe/amphiphile efflux-1 (HAE1) family [K18095]
Rpic_3745: efflux transporter, RND family, MFP subunit [K03585]
Rpic_4544: efflux transporter, RND family, MFP subunit [K03585]
Rpic_4897: efflux transporter, RND family, MFP subunit [K03585]
Rpic_3746: transporter, hydrophobe/amphiphile efflux-1 (HAE1) family [K18138]
Rpic_4543: acriflavin resistance protein [K18138]
Rpic_4896: acriflavin resistance protein [K18138]
Rpic_1124: RND efflux system, outer membrane lipoprotein, NodT family [K18139]
Rpic_3747: RND efflux system, outer membrane lipoprotein, NodT family [K18139]
Rpic_4181: RND efflux system, outer membrane lipoprotein, NodT family [K18139]
Rpic_0645: type I secretion outer membrane protein, TolC family [K12340]
Rpic_3254: penicillin-binding protein, 1A family [K05366; EC 2.4.99.28, 3.4.16.4]
Rpic_3687: penicillin-binding protein 2 [K05515; EC 3.4.16.4]
Rpic_3095: Peptidoglycan glycosyltransferase [K03587; EC 3.4.16.4]
Rpic_3817: Beta-lactamase [K21276; EC 3.5.2.6]
Rpic_3962: Beta-lactamase [K21277; EC 3.5.2.6]

## Modules complete in this genome
Carbapenem resistance (M00851)
